One subsystem of Lactobacillus paracasei subsp. paracasei Lpp74 (Tjmoutinho/Lactobacillus), a genome-scale metabolic model of Lacticaseibacillus paracasei subsp. paracasei Lpp74: 6 reactions and 6 genes.
The model file names no subsystems; reactions are grouped by the subsystem or pathway that their identifiers have in BiGG, VMH, KEGG or MetaCyc, so a group may be only a fragment of its pathway.

reaction | equation | compartment | EC | gene rule | PMID
1D-myo-Inositol 1-phosphate phosphohydrolase | H2O + Inositol 1-phosphate -> Phosphate + L-Inositol | cytosol | 3.1.3.25 | 1256199_._3_._peg_._2285 | -
ATP:1D-myo-inositol-1,3,4,6-tetrakisphosphate 5-phosphotransferase | ATP + Inositol 1,3,4,6-tetrakisphosphate <-> ADP + Inositol 1,3,4,5,6-pentakisphosphate | cytosol | 2.7.1.140 | 1256199_._3_._peg_._507 or 1256199_._3_._peg_._73 | -
1D-myo-Inositol 4-phosphate phosphohydrolase | H2O + Inositol 4-phosphate -> Phosphate + L-Inositol | cytosol | 3.1.3.25 | 1256199_._3_._peg_._2285 | -
2,4,6/3,5-Pentahydroxycyclohexanone hydro-lyase | 2-Inosose -> H2O + DKDI | cytosol | 4.2.1.44 | 1256199_._3_._peg_._477 | -
3D-(3,5/4)-Trihydroxycyclohexane-1,2-dione acylhydrolase (decyclizing) | H2O + DKDI -> H+ + 5-Deoxy glucuronic acid | cytosol | 3.7.1.-, 3.7.1.22 | 1256199_._3_._peg_._474 | -
5-Deoxy-glucuranate isomerase | 5-Deoxy glucuronic acid <-> DKH | cytosol | 5.3.1.- | 1256199_._3_._peg_._472 | -

Subsystem: Inositol phosphate metabolism